A KEGG organism pathway
Organism: Rahnella aquatilis HX2 (Prokaryotes > Bacteria > Enterobacteria > Rahnella)
Projected from a reference pathway through KEGG orthologs, so not all of it need apply to this organism.

Reactions
* L-Selenocysteine => L-Alanine + Hydrogen selenide. L-Selenocysteine + Reduced acceptor <=> Hydrogen selenide + L-Alanine + Acceptor (R03599, EC 4.4.1.16). Catalysed by cysteine desulfurase / selenocysteine lyase: Q7S_13925.
* L-Seryl-tRNA(Sec) + Selenophosphoric acid => L-Selenocysteinyl-tRNA(Sec). L-Seryl-tRNA(Sec) + Selenophosphoric acid <=> L-Selenocysteinyl-tRNA(Sec) + Orthophosphate (R08219, EC 2.9.1.1). Catalysed by L-seryl-tRNA(Ser) seleniumtransferase: Q7S_20275.
* Selenate => Adenylyl selenate. ATP + Selenate <=> Diphosphate + Adenylyl selenate (R04929, EC 2.7.7.4). Catalysed by sulfate adenylyltransferase subunit 1: cysN (Q7S_03115); sulfate adenylyltransferase subunit 2: Q7S_03110.
* L-Selenocysteine => L-Selenocystathionine. O-Phosphorylhomoserine + L-Selenocysteine <=> L-Selenocystathionine + Orthophosphate (R04944, EC 2.5.1.48). Catalysed by cystathionine gamma-synthase: Q7S_21870.
* L-Selenocystathionine => Selenohomocysteine. L-Selenocystathionine + H2O <=> Selenohomocysteine + Ammonia + Pyruvate (R04941, EC 4.4.1.13). Catalysed by cysteine-S-conjugate beta-lyase: Q7S_02955; cysteine-S-conjugate beta-lyase: Q7S_08295, Q7S_11065.
* Selenohomocysteine => L-Selenomethionine. Selenohomocysteine + 5-Methyltetrahydropteroyltri-L-glutamate <=> L-Selenomethionine + Tetrahydropteroyltri-L-glutamate (R09365, EC 2.1.1.13, 2.1.1.14). Catalysed by 5-methyltetrahydrofolate--homocysteine methyltransferase: metH (Q7S_20890); 5-methyltetrahydropteroyltriglutamate--homocysteine methyltransferase: Q7S_21220, Q7S_23641.
* L-Selenomethionine => Methaneselenol. L-Selenomethionine + H2O <=> Methaneselenol + Ammonia + 2-Oxobutanoate (R04770, EC 4.4.1.11). Catalysed by methionine-gamma-lyase: Q7S_01065.
* L-Selenomethionine => Selenomethionyl-tRNA(Met). ATP + L-Selenomethionine + tRNA(Met) <=> AMP + Diphosphate + Selenomethionyl-tRNA(Met) (R04773, EC 6.1.1.10). Catalysed by methionyl-tRNA synthetase: metG (Q7S_08490).
* L-Selenocysteine => L-Selenocystathionine. O-Succinyl-L-homoserine + L-Selenocysteine <=> L-Selenocystathionine + Succinate (R04946, EC 2.5.1.48). Catalysed by cystathionine gamma-synthase: Q7S_21870.
* Selenate => Selenite. Selenite + H2O + Ferricytochrome c <=> Selenate + Ferrocytochrome c (R07229, EC 1.97.1.9). Catalysed by Tat-targeted selenate reductase subunit YnfE: Q7S_07025.
* Selenite => Hydrogen selenide. Hydrogen selenide + 3 NADP+ + 3 H2O <=> Selenite + 3 NADPH + 5 H+ (R03596, EC 1.8.1.9). Catalysed by thioredoxin reductase (NADPH): Q7S_06990.
* Methylselenic acid => Methaneselenol. 2 NADPH + 2 H+ + Methylselenic acid <=> 2 NADP+ + 2 H2O + Methaneselenol (R09372, EC 1.8.1.9). Catalysed by thioredoxin reductase (NADPH): Q7S_06990.

Name of this pathway: Selenocompound metabolism - Rahnella aquatilis HX2
KEGG pathway raa00450
Class: Metabolism > Metabolism of other amino acids
